# Secondary bile acid biosynthesis - Brucella melitensis M5-90
KEGG pathway bmg00121
Organism: Brucella melitensis M5-90 (Prokaryotes > Bacteria > Alphaproteobacteria > Brucella)
Projected from a reference pathway through KEGG orthologs, so not all of it need apply to this organism.
Class: Metabolism > Lipid metabolism

Genes
  BM590_A1467: penicillin acylase precursor [K01442; EC 3.5.1.24]
  BM590_A1606: NADP-dependent 7-alpha-hydroxysteroid dehydrogenase [K00076; EC 1.1.1.159]
  BM590_A1607: conserved hypothetical protein [K00076; EC 1.1.1.159]
